BP (cumbof/muODE): starch biosynthesis
Organism: an organism or community that the file does not name
13 reactions and 6 genes.

1. ATP:alpha-D-glucose-1-phosphate adenylyltransferase (rxn00695_c0), EC 2.7.7.27
   ATP + Glucose-1-phosphate <-> PPi + ADPglucose  (cytosol)
   Genes: ABXX02000003_1_130

2. alpha-D-Glucose 1-phosphate 1,6-phosphomutase (rxn00704_c0), EC 5.4.2.2
   Glucose-1-phosphate <-> D-glucose-6-phosphate  (cytosol)
   Genes: ABXX02000001_1_243

3. D-glucose-6-phosphate aldose-ketose-isomerase (rxn00558_c0), EC 5.3.1.9
   D-glucose-6-phosphate <-> D-fructose-6-phosphate  (cytosol)
   Genes: ABXX02000001_1_379

4. beta-D-Glucose 6-phosphate ketol-isomerase (rxn02380_c0), EC 5.3.1.9
   beta-D-Glucose 6-phosphate <-> D-fructose-6-phosphate  (cytosol)
   Genes: ABXX02000001_1_379

5. alpha-D-Glucose 6-phosphate ketol-isomerase (rxn01977_c0), EC 5.3.1.9
   D-glucose-6-phosphate <-> beta-D-Glucose 6-phosphate  (cytosol)
   Genes: ABXX02000001_1_379

6. alpha-D-glucose 1,6-phosphomutase (rxn12204_c0), EC 5.4.2.2
   Glucose-1-phosphate <-> beta-D-Glucose 6-phosphate  (cytosol)
   Genes: ABXX02000001_1_243

7. D-Ribose 1,5-phosphomutase (rxn00778_c0), EC 5.4.2.2
   Ribose 1-phosphate <-> ribose-5-phosphate  (cytosol)
   Genes: ABXX02000001_1_243

8. alpha-D-Hexose 1-phosphate 1,6-phosphomutase (rxn02379_c0), EC 5.4.2.2
   alpha-D-Hexose 1-phosphate <-> alpha-D-Hexose 6-phosphate  (cytosol)
   Genes: ABXX02000001_1_243

9. 1,4-alpha-glucan branching enzyme (glycogen -> bglycogen) (rxn08605_c0), EC 2.4.1.18
   branching glycogen -> Glycogen  (cytosol)
   Genes: ABXX02000003_1_62

10. 1,4-alpha-glucan branching enzyme (rxn09399_c0), EC 2.4.1.18
   Amylose <-> Glycogen  (cytosol)
   Genes: ABXX02000003_1_62

11. D-Ribose 1,5-phosphomutase (rxn15115_c0), EC 5.4.2.2
   Ribose 1-phosphate <-> alpha-D-Ribose 5-phosphate  (cytosol)
   Genes: ABXX02000001_1_243

12. alpha-D-Glucose 6-phosphate ketol-isomerase (rxn15364_c0), EC 5.3.1.9
   6-O-phosphonato-alpha-D-glucopyranose <-> 6-O-phosphonato-beta-D-fructofuranose  (cytosol)
   Genes: ABXX02000001_1_379

13. debranching enzyme, glycogen α-1,6-glucanohydrolase (rxn90123_c0), EC 3.2.1.68
   H2O + Glycogen -> Maltose + Amylotriose  (extracellular space)
   Genes: ABXX02000001_1_294 or ABXX02000003_1_80

Genes: ABXX02000001_1_379, ABXX02000003_1_130, ABXX02000001_1_243, ABXX02000003_1_62, ABXX02000001_1_294, ABXX02000003_1_80